Pathway: Metabolic pathways - Corynebacterium liangguodongii (part 3 of 5)
KEGG pathway clia01100
Organism: Corynebacterium liangguodongii (Prokaryotes > Bacteria > Actinomycetota > Corynebacterium)
Derived from the reference map by orthology, which does not show that the pathway is active here.

GDP-Man biosynthesis, Fru-6P => GDP-Man (module M01000, complete in this genome)
Step 1: D-Fructose 6-phosphate <=> D-Mannose 6-phosphate. D-Mannose 6-phosphate <=> D-Fructose 6-phosphate (R00772, EC 5.3.1.8). Catalysed by mannose-6-phosphate isomerase: manA (C3E79_00250).
Step 2: D-Mannose 6-phosphate <=> D-Mannose 1-phosphate (R01818, EC 5.4.2.8). Catalysed by phosphomannomutase: C3E79_02720.
Step 3: D-Mannose 1-phosphate <=> GDP-mannose. GTP + D-Mannose 1-phosphate <=> Diphosphate + GDP-mannose (R00885, EC 2.7.7.13). Catalysed by mannose-1-phosphate guanylyltransferase: C3E79_02700.

Cysteine biosynthesis, serine => cysteine (module M00021, complete in this genome)
Step 1: L-Serine <=> O-Acetyl-L-serine. L-Serine + Acetyl-CoA <=> O-Acetyl-L-serine + CoA (R00586, EC 2.3.1.30). Catalysed by serine O-acetyltransferase: cysE (C3E79_09025).
Step 2: O-Acetyl-L-serine + Hydrogen sulfide <=> L-Cysteine. O-Acetyl-L-serine + Hydrogen sulfide <=> L-Cysteine + Acetate (R00897, EC 2.5.1.47). Catalysed by cysteine synthase: cysK (C3E79_09020).

Phosphate acetyltransferase-acetate kinase pathway, acetyl-CoA => acetate (module M00579, complete in this genome)
Step 1: Acetyl-CoA <=> Acetyl phosphate. Acetyl-CoA + Orthophosphate <=> CoA + Acetyl phosphate (R00230, EC 2.3.1.8). Catalysed by phosphate acetyltransferase: C3E79_09650.
Step 2: Acetyl phosphate <=> Acetate. ATP + Acetate <=> ADP + Acetyl phosphate (R00315, EC 2.7.2.1). Catalysed by acetate kinase: C3E79_09645.

UDP-Galf biosynthesis, UDP-Glc => UDP-Galf (module M01004, complete in this genome)
Step 1: UDP-glucose <=> UDP-alpha-D-galactose (R00291, EC 5.1.3.2). Catalysed by UDP-glucose 4-epimerase: galE (C3E79_01375), galE (C3E79_06435).
Step 2: UDP-alpha-D-galactose <=> UDP-alpha-D-galactofuranose (R00505, EC 5.4.99.9). Catalysed by UDP-galactopyranose mutase: glf (C3E79_10520).

beta-Oxidation (module M00087, partly present)
Step 1: Palmitoyl-CoA <=> trans-Hexadec-2-enoyl-CoA. Palmitoyl-CoA + FAD <=> trans-Hexadec-2-enoyl-CoA + FADH2 (R01279, EC 1.3.3.6). Catalysed by acyl-CoA oxidase: C3E79_07765.
Step 2: trans-Hexadec-2-enoyl-CoA <=> (S)-3-Hydroxyhexadecanoyl-CoA. (S)-3-Hydroxyhexadecanoyl-CoA <=> trans-Hexadec-2-enoyl-CoA + H2O (R04738, EC 4.2.1.17). Catalysed by enoyl-CoA hydratase: C3E79_03745.
Step 3: (S)-3-Hydroxyhexadecanoyl-CoA <=> 3-Oxopalmitoyl-CoA. (S)-3-Hydroxyhexadecanoyl-CoA + NAD+ <=> 3-Oxopalmitoyl-CoA + NADH + H+ (R04737, EC 1.1.1.35). Catalysed by 3-hydroxyacyl-CoA dehydrogenase: C3E79_04830, C3E79_09915, C3E79_10855; 3-hydroxyacyl-CoA dehydrogenase: C3E79_08510.
Step 4: 3-Oxopalmitoyl-CoA <=> Tetradecanoyl-CoA + Acetyl-CoA. Reaction R03991. No gene is listed for this step.
Step 5: Tetradecanoyl-CoA <=> trans-Tetradec-2-enoyl-CoA. Tetradecanoyl-CoA + FAD <=> trans-Tetradec-2-enoyl-CoA + FADH2 (R03990, EC 1.3.3.6). Catalysed by acyl-CoA oxidase: C3E79_07765.
Step 6: trans-Tetradec-2-enoyl-CoA <=> (S)-3-Hydroxytetradecanoyl-CoA. (S)-3-Hydroxytetradecanoyl-CoA <=> trans-Tetradec-2-enoyl-CoA + H2O (R04740, EC 4.2.1.17). Catalysed by enoyl-CoA hydratase: C3E79_03745.
Step 7: (S)-3-Hydroxytetradecanoyl-CoA <=> 3-Oxotetradecanoyl-CoA. (S)-3-Hydroxytetradecanoyl-CoA + NAD+ <=> 3-Oxotetradecanoyl-CoA + NADH (R04739, EC 1.1.1.35). Catalysed by 3-hydroxyacyl-CoA dehydrogenase: C3E79_04830, C3E79_09915, C3E79_10855; 3-hydroxyacyl-CoA dehydrogenase: C3E79_08510.
Step 8: 3-Oxotetradecanoyl-CoA <=> Lauroyl-CoA + Acetyl-CoA. Reaction R03858. No gene is listed for this step.
Step 9: Lauroyl-CoA <=> 2-trans-Dodecenoyl-CoA. Lauroyl-CoA + FAD <=> 2-trans-Dodecenoyl-CoA + FADH2 (R03857, EC 1.3.3.6). Catalysed by acyl-CoA oxidase: C3E79_07765.
Step 10: 2-trans-Dodecenoyl-CoA <=> (S)-3-Hydroxydodecanoyl-CoA. (S)-3-Hydroxydodecanoyl-CoA <=> 2-trans-Dodecenoyl-CoA + H2O (R04170, EC 4.2.1.17). Catalysed by enoyl-CoA hydratase: C3E79_03745.
Step 11: (S)-3-Hydroxydodecanoyl-CoA <=> 3-Oxododecanoyl-CoA. (S)-3-Hydroxydodecanoyl-CoA + NAD+ <=> 3-Oxododecanoyl-CoA + NADH + H+ (R04741, EC 1.1.1.35). Catalysed by 3-hydroxyacyl-CoA dehydrogenase: C3E79_04830, C3E79_09915, C3E79_10855; 3-hydroxyacyl-CoA dehydrogenase: C3E79_08510.
Step 12: 3-Oxododecanoyl-CoA <=> Decanoyl-CoA + Acetyl-CoA. Reaction R04742. No gene is listed for this step.
Step 13: Decanoyl-CoA <=> trans-Dec-2-enoyl-CoA. Decanoyl-CoA + FAD <=> trans-Dec-2-enoyl-CoA + FADH2 (R04754, EC 1.3.3.6). Catalysed by acyl-CoA oxidase: C3E79_07765.
Step 14: trans-Dec-2-enoyl-CoA <=> (S)-Hydroxydecanoyl-CoA. (S)-Hydroxydecanoyl-CoA <=> trans-Dec-2-enoyl-CoA + H2O (R04744, EC 4.2.1.17). Catalysed by enoyl-CoA hydratase: C3E79_03745.
Step 15: (S)-Hydroxydecanoyl-CoA <=> 3-Oxodecanoyl-CoA. (S)-Hydroxydecanoyl-CoA + NAD+ <=> 3-Oxodecanoyl-CoA + NADH + H+ (R04743, EC 1.1.1.35). Catalysed by 3-hydroxyacyl-CoA dehydrogenase: C3E79_04830, C3E79_09915, C3E79_10855; 3-hydroxyacyl-CoA dehydrogenase: C3E79_08510.
Step 16: 3-Oxodecanoyl-CoA <=> Octanoyl-CoA + Acetyl-CoA. Reaction R03778. No gene is listed for this step.
Step 17: Octanoyl-CoA <=> trans-Oct-2-enoyl-CoA. Octanoyl-CoA + FAD <=> trans-Oct-2-enoyl-CoA + FADH2 (R03777, EC 1.3.3.6). Catalysed by acyl-CoA oxidase: C3E79_07765.
Step 18: trans-Oct-2-enoyl-CoA <=> (S)-3-Hydroxyoctanoyl-CoA. (S)-3-Hydroxyoctanoyl-CoA <=> trans-Oct-2-enoyl-CoA + H2O (R04746, EC 4.2.1.17). Catalysed by enoyl-CoA hydratase: C3E79_03745.
Step 19: (S)-3-Hydroxyoctanoyl-CoA <=> 3-Oxooctanoyl-CoA. (S)-3-Hydroxyoctanoyl-CoA + NAD+ <=> 3-Oxooctanoyl-CoA + NADH + H+ (R04745, EC 1.1.1.35). Catalysed by 3-hydroxyacyl-CoA dehydrogenase: C3E79_04830, C3E79_09915, C3E79_10855; 3-hydroxyacyl-CoA dehydrogenase: C3E79_08510.
Step 20: 3-Oxooctanoyl-CoA <=> Hexanoyl-CoA + Acetyl-CoA. Reaction R04747. No gene is listed for this step.
Step 21: Hexanoyl-CoA <=> trans-Hex-2-enoyl-CoA. Hexanoyl-CoA + FAD <=> trans-Hex-2-enoyl-CoA + FADH2 (R04751, EC 1.3.3.6). Catalysed by acyl-CoA oxidase: C3E79_07765.
Step 22: trans-Hex-2-enoyl-CoA <=> (S)-Hydroxyhexanoyl-CoA. (S)-Hydroxyhexanoyl-CoA <=> trans-Hex-2-enoyl-CoA + H2O (R04749, EC 4.2.1.17). Catalysed by enoyl-CoA hydratase: C3E79_03745.
Step 23: (S)-Hydroxyhexanoyl-CoA <=> 3-Oxohexanoyl-CoA. (S)-Hydroxyhexanoyl-CoA + NAD+ <=> 3-Oxohexanoyl-CoA + NADH + H+ (R04748, EC 1.1.1.35). Catalysed by 3-hydroxyacyl-CoA dehydrogenase: C3E79_04830, C3E79_09915, C3E79_10855; 3-hydroxyacyl-CoA dehydrogenase: C3E79_08510.
Step 24: 3-Oxohexanoyl-CoA <=> Butanoyl-CoA + Acetyl-CoA. Acetyl-CoA + Butanoyl-CoA <=> CoA + 3-Oxohexanoyl-CoA (R01177, EC 2.3.1.9). Catalysed by acetyl-CoA C-acetyltransferase: C3E79_03735, C3E79_07770, C3E79_08515, C3E79_11020.
Step 25: Butanoyl-CoA <=> Crotonoyl-CoA. Butanoyl-CoA + FAD <=> FADH2 + Crotonoyl-CoA (R01175, EC 1.3.3.6). Catalysed by acyl-CoA oxidase: C3E79_07765.
Step 26: Crotonoyl-CoA <=> (S)-3-Hydroxybutanoyl-CoA. (S)-3-Hydroxybutanoyl-CoA <=> Crotonoyl-CoA + H2O (R03026, EC 4.2.1.150, 4.2.1.17). Catalysed by enoyl-CoA hydratase: C3E79_03745; short-chain-enoyl-CoA hydratase: C3E79_08090.
Step 27: (S)-3-Hydroxybutanoyl-CoA <=> Acetoacetyl-CoA. (S)-3-Hydroxybutanoyl-CoA + NAD+ <=> Acetoacetyl-CoA + NADH + H+ (R01975, EC 1.1.1.35). Catalysed by 3-hydroxyacyl-CoA dehydrogenase: C3E79_04830, C3E79_09915, C3E79_10855; 3-hydroxyacyl-CoA dehydrogenase: C3E79_08510.
Step 28: Acetoacetyl-CoA <=> Acetyl-CoA. 2 Acetyl-CoA <=> CoA + Acetoacetyl-CoA (R00238, EC 2.3.1.9). Catalysed by acetyl-CoA C-acetyltransferase: C3E79_03735, C3E79_07770, C3E79_08515, C3E79_11020.

Heme biosynthesis, plants and bacteria, glutamate => heme (module M00121, partly present)
Step 1: L-Glutamate <=> L-Glutamyl-tRNA(Glu). tRNA(Glu) + L-Glutamate + ATP <=> L-Glutamyl-tRNA(Glu) + Diphosphate + AMP (R05578, EC 6.1.1.17). Catalysed by glutamyl-tRNA synthetase: C3E79_00655, C3E79_04800.
Step 2: L-Glutamyl-tRNA(Glu) <=> (S)-4-Amino-5-oxopentanoate. Reaction R04109 (C3E79_01295), as in step 1 of module M00926.
Step 3: (S)-4-Amino-5-oxopentanoate <=> 5-Aminolevulinate. Reaction R02272 (hemL), as in step 2 of module M00926.
Step 4: 5-Aminolevulinate <=> Porphobilinogen. Reaction R00036 (C3E79_01310), as in step 3 of module M00926.
Step 5: Porphobilinogen <=> Hydroxymethylbilane. Reaction R00084 (C3E79_01300), as in step 4 of module M00926.
Step 6: Hydroxymethylbilane <=> Uroporphyrinogen III. Reaction R03165 (C3E79_01305), as in step 5 of module M00926.
Step 7: Uroporphyrinogen III <=> Coproporphyrinogen III. Reaction R03197 (C3E79_01330), as in step 6 of module M00926.
Step 8: Coproporphyrinogen III <=> Protoporphyrinogen IX. Reaction R03220 or R06895. No gene is listed for this step.
Step 9: Protoporphyrinogen IX <=> Protoporphyrin. Protoporphyrinogen IX + 3 Oxygen <=> Protoporphyrin + 3 Hydrogen peroxide (R03222, EC 1.3.3.4). Catalysed by protoporphyrinogen/coproporphyrinogen III oxidase: C3E79_01335.
Step 10: Protoporphyrin <=> Heme. Protoporphyrin + Fe2+ <=> Heme + 2 H+ (R00310, EC 4.98.1.1). Catalysed by protoporphyrin/coproporphyrin ferrochelatase: C3E79_05675.

Riboflavin biosynthesis, plants and bacteria, GTP => riboflavin/FMN/FAD (module M00125, partly present)
Step 1: GTP <=> 2,5-Diamino-6-(5-phospho-D-ribosylamino)pyrimidin-4(3H)-one. GTP + 4 H2O <=> Formate + 2,5-Diamino-6-(5-phospho-D-ribosylamino)pyrimidin-4(3H)-one + 2 Orthophosphate (R00425, EC 3.5.4.25). Catalysed by 3,4-dihydroxy 2-butanone 4-phosphate synthase / GTP cyclohydrolase II: C3E79_05875.
Step 2: 2,5-Diamino-6-(5-phospho-D-ribosylamino)pyrimidin-4(3H)-one <=> 5-Amino-6-(5'-phosphoribosylamino)uracil. 2,5-Diamino-6-(5-phospho-D-ribosylamino)pyrimidin-4(3H)-one + H2O <=> 5-Amino-6-(5'-phosphoribosylamino)uracil + Ammonia (R03459, EC 3.5.4.26). Catalysed by diaminohydroxyphosphoribosylaminopyrimidine deaminase / 5-amino-6-(5-phosphoribosylamino)uracil reductase: ribD (C3E79_05885).
Step 3: 5-Amino-6-(5'-phosphoribosylamino)uracil <=> 5-Amino-6-(5'-phospho-D-ribitylamino)uracil. 5-Amino-6-(5'-phospho-D-ribitylamino)uracil + NADP+ <=> 5-Amino-6-(5'-phosphoribosylamino)uracil + NADPH + H+ (R03458, EC 1.1.1.193). Catalysed by diaminohydroxyphosphoribosylaminopyrimidine deaminase / 5-amino-6-(5-phosphoribosylamino)uracil reductase: ribD.
Step 4: 5-Amino-6-(5'-phospho-D-ribitylamino)uracil <=> 5-Amino-6-(1-D-ribitylamino)uracil. Reaction R07280. No gene is listed for this step.
Step 5: New starting compound: D-Ribulose 5-phosphate <=> L-3,4-Dihydroxybutan-2-one 4-phosphate. D-Ribulose 5-phosphate <=> L-3,4-Dihydroxybutan-2-one 4-phosphate + Formate (R07281, EC 4.1.99.12). Catalysed by 3,4-dihydroxy 2-butanone 4-phosphate synthase / GTP cyclohydrolase II: C3E79_05875.
Step 6: 5-Amino-6-(1-D-ribitylamino)uracil + L-3,4-Dihydroxybutan-2-one 4-phosphate <=> 6,7-Dimethyl-8-(D-ribityl)lumazine. 5-Amino-6-(1-D-ribitylamino)uracil + L-3,4-Dihydroxybutan-2-one 4-phosphate <=> 6,7-Dimethyl-8-(D-ribityl)lumazine + 2 H2O + Orthophosphate (R04457, EC 2.5.1.78). Catalysed by 6,7-dimethyl-8-ribityllumazine synthase: C3E79_05870.
Step 7: 6,7-Dimethyl-8-(D-ribityl)lumazine <=> Riboflavin. 2 6,7-Dimethyl-8-(D-ribityl)lumazine <=> Riboflavin + 5-Amino-6-(1-D-ribitylamino)uracil (R00066, EC 2.5.1.9). Catalysed by riboflavin synthase: C3E79_05880.
Step 8: Riboflavin <=> FMN. ATP + Riboflavin <=> ADP + FMN (R00549, EC 2.7.1.26). Catalysed by riboflavin kinase / FMN adenylyltransferase: C3E79_06765.
Step 9: FMN <=> FAD. ATP + FMN <=> Diphosphate + FAD (R00161, EC 2.7.7.2). Catalysed by riboflavin kinase / FMN adenylyltransferase: C3E79_06765.

Menaquinone biosynthesis, chorismate (+ polyprenyl-PP) => menaquinol (module M00116, partly present)
Step 1: Chorismate <=> Isochorismate (R01717, EC 5.4.4.2). Catalysed by isochorismate synthase: C3E79_04795.
Step 2: Isochorismate <=> 2-Succinyl-5-enolpyruvyl-6-hydroxy-3-cyclohexene-1-carboxylate. Isochorismate + 2-Oxoglutarate <=> 2-Succinyl-5-enolpyruvyl-6-hydroxy-3-cyclohexene-1-carboxylate + CO2 (R08165, EC 2.2.1.9). Catalysed by 2-succinyl-5-enolpyruvyl-6-hydroxy-3-cyclohexene-1-carboxylate synthase: C3E79_01515.
Step 3: 2-Succinyl-5-enolpyruvyl-6-hydroxy-3-cyclohexene-1-carboxylate <=> (1R,6R)-6-Hydroxy-2-succinylcyclohexa-2,4-diene-1-carboxylate. Reaction R08166. No gene is listed for this step.
Step 4: (1R,6R)-6-Hydroxy-2-succinylcyclohexa-2,4-diene-1-carboxylate <=> 2-Succinylbenzoate. 2-Succinylbenzoate + H2O <=> (1R,6R)-6-Hydroxy-2-succinylcyclohexa-2,4-diene-1-carboxylate (R04031, EC 4.2.1.113). Catalysed by o-succinylbenzoate synthase: C3E79_01500.
Step 5: 2-Succinylbenzoate <=> 2-Succinylbenzoyl-CoA. ATP + 2-Succinylbenzoate + CoA <=> AMP + Diphosphate + 2-Succinylbenzoyl-CoA (R04030, EC 6.2.1.26). Catalysed by o-succinylbenzoate---CoA ligase: C3E79_01470.
Step 6: 2-Succinylbenzoyl-CoA <=> 1,4-Dihydroxy-2-naphthoyl-CoA. 2-Succinylbenzoyl-CoA <=> 1,4-Dihydroxy-2-naphthoyl-CoA + H2O (R07263, EC 4.1.3.36). Catalysed by naphthoate synthase: C3E79_01480.
Step 7: 1,4-Dihydroxy-2-naphthoyl-CoA <=> 1,4-Dihydroxy-2-naphthoate. 1,4-Dihydroxy-2-naphthoyl-CoA + H2O <=> 1,4-Dihydroxy-2-naphthoate + CoA (R07262, EC 3.1.2.28). Catalysed by 1,4-dihydroxy-2-naphthoyl-CoA hydrolase: C3E79_05420.
Step 8: 1,4-Dihydroxy-2-naphthoate + all-trans-Polyprenyl diphosphate <=> Demethylmenaquinol. all-trans-Polyprenyl diphosphate + 1,4-Dihydroxy-2-naphthoate <=> Demethylmenaquinol + Diphosphate + CO2 (R10757, EC 2.5.1.74). Catalysed by 1,4-dihydroxy-2-naphthoate polyprenyltransferase: C3E79_01435.
Step 9: Demethylmenaquinol <=> Menaquinol. Demethylmenaquinol + S-Adenosyl-L-methionine <=> Menaquinol + S-Adenosyl-L-homocysteine (R09736, EC 2.1.1.163). Catalysed by demethylmenaquinone methyltransferase / 2-methoxy-6-polyprenyl-1,4-benzoquinol methylase: C3E79_01530.

C5 isoprenoid biosynthesis, non-mevalonate pathway (module M00096, partly present)
Step 1: D-Glyceraldehyde 3-phosphate + Pyruvate <=> 1-Deoxy-D-xylulose 5-phosphate. Pyruvate + D-Glyceraldehyde 3-phosphate <=> 1-Deoxy-D-xylulose 5-phosphate + CO2 (R05636, EC 2.2.1.7). Catalysed by 1-deoxy-D-xylulose-5-phosphate synthase: dxs (C3E79_06355).
Step 2: 1-Deoxy-D-xylulose 5-phosphate <=> 2-C-Methyl-D-erythritol 4-phosphate. 2-C-Methyl-D-erythritol 4-phosphate + NADP+ <=> 1-Deoxy-D-xylulose 5-phosphate + NADPH + H+ (R05688, EC 1.1.1.267). Catalysed by 1-deoxy-D-xylulose-5-phosphate reductoisomerase: C3E79_06915.
Step 3: 2-C-Methyl-D-erythritol 4-phosphate <=> 4-(Cytidine 5'-diphospho)-2-C-methyl-D-erythritol. 2-C-Methyl-D-erythritol 4-phosphate + CTP <=> 4-(Cytidine 5'-diphospho)-2-C-methyl-D-erythritol + Diphosphate (R05633, EC 2.7.7.60). Catalysed by 2-C-methyl-D-erythritol 4-phosphate cytidylyltransferase: C3E79_09300.
Step 4: 4-(Cytidine 5'-diphospho)-2-C-methyl-D-erythritol <=> 2-Phospho-4-(cytidine 5'-diphospho)-2-C-methyl-D-erythritol. 4-(Cytidine 5'-diphospho)-2-C-methyl-D-erythritol + ATP <=> 2-Phospho-4-(cytidine 5'-diphospho)-2-C-methyl-D-erythritol + ADP (R05634, EC 2.7.1.148). Catalysed by 4-diphosphocytidyl-2-C-methyl-D-erythritol kinase: C3E79_03635.
Step 5: 2-Phospho-4-(cytidine 5'-diphospho)-2-C-methyl-D-erythritol <=> 2-C-Methyl-D-erythritol 2,4-cyclodiphosphate. 2-Phospho-4-(cytidine 5'-diphospho)-2-C-methyl-D-erythritol <=> 2-C-Methyl-D-erythritol 2,4-cyclodiphosphate + CMP (R05637, EC 4.6.1.12). Catalysed by 2-C-methyl-D-erythritol 2,4-cyclodiphosphate synthase: C3E79_09295.
Step 6: 2-C-Methyl-D-erythritol 2,4-cyclodiphosphate <=> 1-Hydroxy-2-methyl-2-butenyl 4-diphosphate. 2-C-Methyl-D-erythritol 2,4-cyclodiphosphate + 2 Reduced ferredoxin <=> 1-Hydroxy-2-methyl-2-butenyl 4-diphosphate + H2O + 2 Oxidized ferredoxin (R08689, EC 1.17.7.1). Catalysed by (E)-4-hydroxy-3-methylbut-2-enyl-diphosphate synthase: C3E79_06905. Alternatively: 1-Hydroxy-2-methyl-2-butenyl 4-diphosphate + H2O + Oxidized flavodoxin <=> 2-C-Methyl-D-erythritol 2,4-cyclodiphosphate + Reduced flavodoxin (R10859, EC 1.17.7.3). Catalysed by (E)-4-hydroxy-3-methylbut-2-enyl-diphosphate synthase: C3E79_06905.
Step 7: 1-Hydroxy-2-methyl-2-butenyl 4-diphosphate <=> Isopentenyl diphosphate. 1-Hydroxy-2-methyl-2-butenyl 4-diphosphate + 2 Reduced ferredoxin + 2 H+ <=> Isopentenyl diphosphate + 2 Oxidized ferredoxin + H2O (R05884, EC 1.17.7.4). Catalysed by 4-hydroxy-3-methylbut-2-en-1-yl diphosphate reductase: C3E79_03945.
Step 8: Isopentenyl diphosphate <=> Dimethylallyl diphosphate. Reaction R01123. No gene is listed for this step.

Shikimate pathway, phosphoenolpyruvate + erythrose-4P => chorismate (module M00022, partly present)
Step 1: Phosphoenolpyruvate + D-Erythrose 4-phosphate <=> 2-Dehydro-3-deoxy-D-arabino-heptonate 7-phosphate. Phosphoenolpyruvate + D-Erythrose 4-phosphate + H2O <=> 2-Dehydro-3-deoxy-D-arabino-heptonate 7-phosphate + Orthophosphate (R01826, EC 2.5.1.54). Catalysed by 3-deoxy-7-phosphoheptulonate synthase: C3E79_07630.
Step 2: 2-Dehydro-3-deoxy-D-arabino-heptonate 7-phosphate <=> 3-Dehydroquinate. 2-Dehydro-3-deoxy-D-arabino-heptonate 7-phosphate <=> 3-Dehydroquinate + Orthophosphate (R03083, EC 4.2.3.4). Catalysed by 3-dehydroquinate synthase: C3E79_06070.
Step 3: 3-Dehydroquinate <=> 3-Dehydroshikimate. 3-Dehydroquinate <=> 3-Dehydroshikimate + H2O (R03084, EC 4.2.1.10). Catalysed by 3-dehydroquinate dehydratase II: aroQ (C3E79_06065).
Step 4: 3-Dehydroshikimate <=> Shikimate. Reaction R02413. No gene is listed for this step.
Step 5: Shikimate <=> Shikimate 3-phosphate. ATP + Shikimate <=> ADP + Shikimate 3-phosphate (R02412, EC 2.7.1.71). Catalysed by shikimate kinase: C3E79_06075.
Step 6: Shikimate 3-phosphate <=> 5-O-(1-Carboxyvinyl)-3-phosphoshikimate. Phosphoenolpyruvate + Shikimate 3-phosphate <=> Orthophosphate + 5-O-(1-Carboxyvinyl)-3-phosphoshikimate (R03460, EC 2.5.1.19). Catalysed by 3-phosphoshikimate 1-carboxyvinyltransferase: aroA (C3E79_02805).
Step 7: 5-O-(1-Carboxyvinyl)-3-phosphoshikimate <=> Chorismate. 5-O-(1-Carboxyvinyl)-3-phosphoshikimate <=> Chorismate + Orthophosphate (R01714, EC 4.2.3.5). Catalysed by chorismate synthase: C3E79_06080.

De novo pyrimidine biosynthesis, glutamine (+ PRPP) => UMP (module M00051, partly present)
Step 1: L-Glutamine <=> Carbamoyl phosphate. 2 ATP + L-Glutamine + HCO3- + H2O <=> 2 ADP + Orthophosphate + L-Glutamate + Carbamoyl phosphate (R00575, EC 6.3.5.5). Catalysed by carbamoyl-phosphate synthase large subunit: carB (C3E79_05945); carbamoyl-phosphate synthase small subunit: C3E79_05950.
Step 2: Carbamoyl phosphate <=> N-Carbamoyl-L-aspartate. Carbamoyl phosphate + L-Aspartate <=> Orthophosphate + N-Carbamoyl-L-aspartate (R01397, EC 2.1.3.2). Catalysed by aspartate carbamoyltransferase catalytic subunit: C3E79_05960.
Step 3: N-Carbamoyl-L-aspartate <=> (S)-Dihydroorotate. (S)-Dihydroorotate + H2O <=> N-Carbamoyl-L-aspartate (R01993, EC 3.5.2.3). Catalysed by dihydroorotase: C3E79_05955.
Step 4: (S)-Dihydroorotate <=> Orotate. (S)-Dihydroorotate + Quinone <=> Orotate + Hydroquinone (R01868, EC 1.3.5.2). Catalysed by dihydroorotate dehydrogenase: C3E79_05630.
Step 5: Orotate + 5-Phospho-alpha-D-ribose 1-diphosphate <=> Orotidine 5'-phosphate. Orotidine 5'-phosphate + Diphosphate <=> Orotate + 5-Phospho-alpha-D-ribose 1-diphosphate (R01870, EC 2.4.2.10). Catalysed by orotate phosphoribosyltransferase: C3E79_09720.
Step 6: Orotidine 5'-phosphate <=> UMP. Orotidine 5'-phosphate <=> UMP + CO2 (R00965, EC 4.1.1.23). Catalysed by orotidine-5'-phosphate decarboxylase: pyrF (C3E79_05940).

Thiamine biosynthesis, prokaryotes, AIR (+ DXP/glycine) => TMP/TPP (module M00895, partly present)
Step 1: Sulfur-carrier protein <=> Adenylyl-[sulfur-carrier protein]. Reaction R07459. No gene is listed for this step.
Step 2: Adenylyl-[sulfur-carrier protein] <=> Thiocarboxy-[sulfur-carrier protein]. Reaction R07461. No gene is listed for this step.
Step 3: New starting compound: Glycine <=> Iminoglycine. Glycine + Oxygen <=> Iminoglycine + Hydrogen peroxide (R07463, EC 1.4.3.19). Catalysed by glycine oxidase: thiO (C3E79_03015).
Step 4: 1-Deoxy-D-xylulose 5-phosphate + Iminoglycine + Thiocarboxy-[sulfur-carrier protein] <=> 2-[(2R,5Z)-2-Carboxy-4-methylthiazol-5(2H)-ylidene]ethyl phosphate. 1-Deoxy-D-xylulose 5-phosphate + Iminoglycine + Thiocarboxy-[sulfur-carrier protein] <=> 2-[(2R,5Z)-2-Carboxy-4-methylthiazol-5(2H)-ylidene]ethyl phosphate + Sulfur-carrier protein + 2 H2O (R10247, EC 2.8.1.10). Catalysed by thiazole synthase: C3E79_03005.
Step 5: 2-[(2R,5Z)-2-Carboxy-4-methylthiazol-5(2H)-ylidene]ethyl phosphate <=> 2-(2-Carboxy-4-methylthiazol-5-yl)ethyl phosphate. Reaction R09977. No gene is listed for this step.
Step 6: New starting compound: Aminoimidazole ribotide <=> 4-Amino-2-methyl-5-(phosphooxymethyl)pyrimidine. Aminoimidazole ribotide + S-Adenosyl-L-methionine <=> 4-Amino-2-methyl-5-(phosphooxymethyl)pyrimidine + 5'-Deoxyadenosine + L-Methionine + Formate + CO (R03472, EC 4.1.99.17). Catalysed by phosphomethylpyrimidine synthase: C3E79_03035.
Step 7: 4-Amino-2-methyl-5-(phosphooxymethyl)pyrimidine <=> 4-Amino-5-hydroxymethyl-2-methylpyrimidine diphosphate. ATP + 4-Amino-2-methyl-5-(phosphooxymethyl)pyrimidine <=> ADP + 4-Amino-5-hydroxymethyl-2-methylpyrimidine diphosphate (R04509, EC 2.7.4.7). Catalysed by hydroxymethylpyrimidine/phosphomethylpyrimidine kinase: thiD (C3E79_01800).
Step 8: 4-Amino-5-hydroxymethyl-2-methylpyrimidine diphosphate + 2-(2-Carboxy-4-methylthiazol-5-yl)ethyl phosphate <=> Thiamin monophosphate. 4-Amino-5-hydroxymethyl-2-methylpyrimidine diphosphate + 2-(2-Carboxy-4-methylthiazol-5-yl)ethyl phosphate <=> Thiamin monophosphate + Diphosphate + CO2 (R10712, EC 2.5.1.3). Catalysed by thiamine-phosphate pyrophosphorylase: C3E79_03025.
Step 9: Thiamin monophosphate <=> Thiamin diphosphate. ATP + Thiamin monophosphate <=> ADP + Thiamin diphosphate (R00617, EC 2.7.4.16). Catalysed by thiamine-monophosphate kinase: C3E79_04925.

Trehalose biosynthesis, D-glucose-1P => trehalose (module M00565, partly present)
Step 1: D-Glucose 1-phosphate <=> ADP-glucose. ATP + D-Glucose 1-phosphate <=> Diphosphate + ADP-glucose (R00948, EC 2.7.7.27). Catalysed by glucose-1-phosphate adenylyltransferase: glgC (C3E79_04265).
Step 2: ADP-glucose <=> Amylose. Reaction R02421. No gene is listed for this step.
Step 3: Amylose <=> Starch (R02110, EC 2.4.1.18). Catalysed by 1,4-alpha-glucan branching enzyme: C3E79_04550.
Step 4: Starch <=> Maltodextrin. Starch + n H2O <=> (n+1) Maltodextrin (R11261, EC 3.2.1.68). Catalysed by isoamylase: glgX (C3E79_07375).
Step 5: Maltodextrin <=> 1-alpha-D-[(1->4)-alpha-D-Glucosyl](n-1)-alpha-D-glucopyranoside (R01824, EC 5.4.99.15). Catalysed by (1->4)-alpha-D-glucan 1-alpha-D-glucosylmutase: treY (C3E79_07395).
Step 6: 1-alpha-D-[(1->4)-alpha-D-Glucosyl](n-1)-alpha-D-glucopyranoside <=> alpha,alpha-Trehalose. 1-alpha-D-[(1->4)-alpha-D-Glucosyl](n-1)-alpha-D-glucopyranoside + H2O <=> alpha,alpha-Trehalose + Maltodextrin (R11256, EC 3.2.1.141). Catalysed by maltooligosyltrehalose trehalohydrolase: treZ (C3E79_07420).

NAD biosynthesis, aspartate => quinolinate => NAD (module M00115, partly present)
Step 1: L-Aspartate <=> Iminoaspartate. Reaction R00481 or R07410 or R07407. No gene is listed for this step.
Step 2: Iminoaspartate <=> Quinolinate. Quinolinate + 2 H2O + Orthophosphate <=> Iminoaspartate + Glycerone phosphate (R04292, EC 2.5.1.72). Catalysed by quinolinate synthase: C3E79_09690.
Step 3: Quinolinate <=> Nicotinate D-ribonucleotide. Nicotinate D-ribonucleotide + Diphosphate + CO2 <=> Quinolinate + 5-Phospho-alpha-D-ribose 1-diphosphate (R03348, EC 2.4.2.19). Catalysed by nicotinate-nucleotide pyrophosphorylase (carboxylating): C3E79_09695.
Step 4: Nicotinate D-ribonucleotide <=> Deamino-NAD+. ATP + Nicotinate D-ribonucleotide <=> Diphosphate + Deamino-NAD+ (R03005, EC 2.7.7.18). Catalysed by nicotinate-nucleotide adenylyltransferase: C3E79_08425.
Step 5: Deamino-NAD+ <=> NAD+. ATP + Deamino-NAD+ + Ammonia <=> AMP + Diphosphate + NAD+ (R00189, EC 6.3.1.5). Catalysed by NAD+ synthase: C3E79_08935.

Fatty acid biosynthesis, initiation (module M00082, partly present)
Step 1: Acetyl-CoA <=> Malonyl-CoA. ATP + Acetyl-CoA + HCO3- <=> ADP + Orthophosphate + Malonyl-CoA (R00742, EC 6.4.1.2). Catalysed by acetyl-CoA/propionyl-CoA/long-chain acyl-CoA carboxylase, biotin carboxylase, biotin carboxyl carrier protein: C3E79_02525, C3E79_03655.
Step 2: Malonyl-CoA <=> Malonyl-[acyl-carrier protein]. Malonyl-CoA + Acyl-carrier protein <=> CoA + Malonyl-[acyl-carrier protein] (R01626, EC 2.3.1.-). Catalysed by fatty acid synthase, bacteria type: C3E79_02625.
Step 3: From the substrate of step 1: Acetyl-CoA <=> Acetyl-[acyl-carrier protein]. Acetyl-CoA + Acyl-carrier protein <=> CoA + Acetyl-[acyl-carrier protein] (R01624, EC 2.3.1.-). Catalysed by fatty acid synthase, bacteria type: C3E79_02625.
Step 4: Acetyl-[acyl-carrier protein] + Malonyl-[acyl-carrier protein] <=> Acetoacetyl-[acp]. Reaction R04355 (C3E79_02625), as in step 1 of module M00083.

Adenine ribonucleotide degradation, AMP => Urate (module M00958, partly present)
Step 1: AMP <=> IMP. Reaction R00181. No gene is listed for this step.
Step 2: IMP <=> Inosine. IMP + H2O <=> Inosine + Orthophosphate (R01126, EC 3.1.3.5). Catalysed by 5'-nucleotidase: C3E79_04070.
Step 3: From the substrate of step 1: AMP <=> Adenosine. AMP + H2O <=> Adenosine + Orthophosphate (R00183, EC 3.1.3.5). Catalysed by 5'-nucleotidase: C3E79_04070.
Step 4: Adenosine <=> Inosine. Adenosine + H2O <=> Inosine + Ammonia (R01560, EC 3.5.4.4). Catalysed by purine-nucleoside/S-methyl-5'-thioadenosine phosphorylase / adenosine deaminase: pgeF (C3E79_07525).
Step 5: Inosine <=> Hypoxanthine. Inosine + Orthophosphate <=> Hypoxanthine + alpha-D-Ribose 1-phosphate (R01863, EC 2.4.2.1). Catalysed by purine-nucleoside/S-methyl-5'-thioadenosine phosphorylase / adenosine deaminase: pgeF.
Step 6: Hypoxanthine <=> Xanthine. Reaction R01768 or R01769. No gene is listed for this step.
Step 7: Xanthine <=> Urate. Reaction R02103 or R02107. No gene is listed for this step.

Phenylalanine biosynthesis, chorismate => phenylpyruvate => phenylalanine (module M00024, partly present)
Step 1: Chorismate <=> Prephenate (R01715, EC 5.4.99.5). Catalysed by chorismate mutase: C3E79_03430.
Step 2: Prephenate <=> Phenylpyruvate. Prephenate <=> Phenylpyruvate + H2O + CO2 (R01373, EC 4.2.1.51). Catalysed by prephenate dehydratase: C3E79_10575.
Step 3: Phenylpyruvate <=> L-Phenylalanine. L-Phenylalanine + 2-Oxoglutarate <=> Phenylpyruvate + L-Glutamate (R00694, EC 2.6.1.9). Catalysed by histidinol-phosphate aminotransferase: hisC, C3E79_07345.

Tyrosine biosynthesis, chorismate => HPP => tyrosine (module M00025, partly present)
Step 1: Chorismate <=> Prephenate. Reaction R01715 (C3E79_03430), as in step 1 of module M00024.
Step 2: Prephenate <=> 3-(4-Hydroxyphenyl)pyruvate. Prephenate + NAD+ <=> 3-(4-Hydroxyphenyl)pyruvate + CO2 + NADH + H+ (R01728, EC 1.3.1.12). Catalysed by prephenate dehydrogenase: C3E79_00620.
Step 3: 3-(4-Hydroxyphenyl)pyruvate <=> L-Tyrosine. L-Tyrosine + 2-Oxoglutarate <=> 3-(4-Hydroxyphenyl)pyruvate + L-Glutamate (R00734, EC 2.6.1.9). Catalysed by histidinol-phosphate aminotransferase: hisC, C3E79_07345.

C10-C20 isoprenoid biosynthesis, bacteria (module M00364, partly present)
Step 1: Dimethylallyl diphosphate + Isopentenyl diphosphate <=> Geranyl diphosphate. Dimethylallyl diphosphate + Isopentenyl diphosphate <=> Diphosphate + Geranyl diphosphate (R01658, EC 2.5.1.1). Catalysed by geranylgeranyl diphosphate synthase, type I: C3E79_07610.
Step 2: Geranyl diphosphate + Isopentenyl diphosphate <=> trans,trans-Farnesyl diphosphate. Geranyl diphosphate + Isopentenyl diphosphate <=> Diphosphate + trans,trans-Farnesyl diphosphate (R02003, EC 2.5.1.10). Catalysed by geranylgeranyl diphosphate synthase, type I: C3E79_07610.
Step 3: trans,trans-Farnesyl diphosphate + Isopentenyl diphosphate <=> Geranylgeranyl diphosphate. trans,trans-Farnesyl diphosphate + Isopentenyl diphosphate <=> Diphosphate + Geranylgeranyl diphosphate (R02061, EC 2.5.1.29). Catalysed by geranylgeranyl diphosphate synthase, type I: C3E79_07610.

Methionine degradation (module M00035, partly present)
Step 1: L-Methionine <=> S-Adenosyl-L-methionine. Orthophosphate + Diphosphate + S-Adenosyl-L-methionine <=> ATP + L-Methionine + H2O (R00177, EC 2.5.1.6). Catalysed by S-adenosylmethionine synthetase: C3E79_05915.
Step 2: S-Adenosyl-L-methionine <=> S-Adenosyl-L-homocysteine. S-Adenosyl-L-methionine + DNA cytosine <=> S-Adenosyl-L-homocysteine + 5-Methylcytosine in DNA (R04858, EC 2.1.1.37). Catalysed by DNA (cytosine-5)-methyltransferase 1: C3E79_10260.
Step 3: S-Adenosyl-L-homocysteine <=> L-Homocysteine. S-Adenosyl-L-homocysteine + H2O <=> Adenosine + L-Homocysteine (R00192, EC 3.13.2.1). Catalysed by adenosylhomocysteinase: C3E79_02745.
Step 4: L-Serine + L-Homocysteine <=> L-Cystathionine. Reaction R01290. No gene is listed for this step.

Assimilatory sulfate reduction, sulfate => H2S (module M00176, partly present)
Step 1: Sulfate <=> Adenylyl sulfate. ATP + Sulfate <=> Diphosphate + Adenylyl sulfate (R00529, EC 2.7.7.4). Catalysed by sulfate adenylyltransferase subunit 1: C3E79_09850; sulfate adenylyltransferase subunit 2: C3E79_09855.
Step 2: Adenylyl sulfate <=> 3'-Phosphoadenylyl sulfate. Reaction R00509. No gene is listed for this step.
Step 3: 3'-Phosphoadenylyl sulfate <=> Sulfite. Thioredoxin + 3'-Phosphoadenylyl sulfate <=> Thioredoxin disulfide + Sulfite + Adenosine 3',5'-bisphosphate (R02021, EC 1.8.4.8). Catalysed by phosphoadenosine phosphosulfate reductase: C3E79_09860.
Step 4: Sulfite <=> Hydrogen sulfide. Hydrogen sulfide + 6 Oxidized ferredoxin + 3 H2O <=> Sulfite + 6 Reduced ferredoxin + 6 H+ (R00859, EC 1.8.7.1). Catalysed by sulfite reductase (ferredoxin): C3E79_09870.

Isoleucine biosynthesis, pyruvate => 2-oxobutanoate (module M00535, partly present)
Step 1: Pyruvate <=> (R)-2-Methylmalate. Reaction R07399. No gene is listed for this step.
Step 2: (R)-2-Methylmalate <=> 2-Methylmaleate. (R)-2-Methylmalate <=> 2-Methylmaleate + H2O (R03896, EC 4.2.1.35). Catalysed by 3-isopropylmalate/(R)-2-methylmalate dehydratase large subunit: leuC; 3-isopropylmalate/(R)-2-methylmalate dehydratase small subunit: leuD.
Step 3: 2-Methylmaleate <=> D-erythro-3-Methylmalate. 2-Methylmaleate + H2O <=> D-erythro-3-Methylmalate (R03898, EC 4.2.1.35). Catalysed by 3-isopropylmalate/(R)-2-methylmalate dehydratase large subunit: leuC; 3-isopropylmalate/(R)-2-methylmalate dehydratase small subunit: leuD.
Step 4: D-erythro-3-Methylmalate <=> 2-Oxobutanoate. 2-Oxobutanoate + CO2 + NADH + H+ <=> D-erythro-3-Methylmalate + NAD+ (R00994, EC 1.1.1.85). Catalysed by 3-isopropylmalate dehydrogenase: C3E79_04780.

Thiamine salvage pathway, HMP/HET => TMP (module M00899, partly present)
Step 1: 5-(2-Hydroxyethyl)-4-methylthiazole <=> 4-Methyl-5-(2-phosphooxyethyl)thiazole. Reaction R04448. No gene is listed for this step.
Step 2: New starting compound: 4-Amino-5-hydroxymethyl-2-methylpyrimidine <=> 4-Amino-2-methyl-5-(phosphooxymethyl)pyrimidine. ATP + 4-Amino-5-hydroxymethyl-2-methylpyrimidine <=> ADP + 4-Amino-2-methyl-5-(phosphooxymethyl)pyrimidine (R03471, EC 2.7.1.49). Catalysed by hydroxymethylpyrimidine/phosphomethylpyrimidine kinase: thiD.
Step 3: 4-Amino-2-methyl-5-(phosphooxymethyl)pyrimidine <=> 4-Amino-5-hydroxymethyl-2-methylpyrimidine diphosphate. Reaction R04509 (thiD), as in step 7 of module M00895.
Step 4: 4-Amino-5-hydroxymethyl-2-methylpyrimidine diphosphate + 4-Methyl-5-(2-phosphooxyethyl)thiazole <=> Thiamin monophosphate. 4-Amino-5-hydroxymethyl-2-methylpyrimidine diphosphate + 4-Methyl-5-(2-phosphooxyethyl)thiazole <=> Diphosphate + Thiamin monophosphate (R03223, EC 2.5.1.3). Catalysed by thiamine-phosphate pyrophosphorylase: C3E79_03025.

Glycogen degradation, glycogen => glucose-6P (module M00855, partly present)
Step 1: Starch <=> D-Glucose 1-phosphate. Starch + Orthophosphate <=> Amylose + D-Glucose 1-phosphate (R02111, EC 2.4.1.1). Catalysed by glycogen phosphorylase: C3E79_07125; 4-alpha-glucanotransferase: malQ (C3E79_08245).
Step 2: D-Glucose 1-phosphate <=> D-Glucose 6-phosphate (R08639, EC 5.4.2.2). Catalysed by phosphoglucomutase: C3E79_08975.

Guanine ribonucleotide degradation, GMP => Urate (module M00959, partly present)
Step 1: GMP <=> Guanosine. GMP + H2O <=> Guanosine + Orthophosphate (R01227, EC 3.1.3.5). Catalysed by 5'-nucleotidase: C3E79_04070.
Step 2: Guanosine <=> Guanine. Guanosine + Orthophosphate <=> Guanine + alpha-D-Ribose 1-phosphate (R02147, EC 2.4.2.1). Catalysed by purine-nucleoside/S-methyl-5'-thioadenosine phosphorylase / adenosine deaminase: pgeF.
Step 3: Guanine <=> Xanthine. Reaction R01676. No gene is listed for this step.
Step 4: Xanthine <=> Urate. Reaction R02103 or R02107. No gene is listed for this step.

Further reactions
* 3-Hydroxypropionyl-CoA <=> Propenoyl-CoA. 3-Hydroxypropionyl-CoA <=> Propenoyl-CoA + H2O (R03045, EC 4.2.1.17). Catalysed by enoyl-CoA hydratase: C3E79_03745.
